KBase model GCF_000013225.1: Phenylalanine, tyrosine and tryptophan biosynthesis
Organism: Synechococcus sp. JA-2-3B'a(2-13)
19 reactions and 19 genes.
The model file names no subsystems; reactions are grouped by the subsystem or pathway that their identifiers have in BiGG, VMH, KEGG or MetaCyc, so a group may be only a fragment of its pathway.

reaction | equation | compartment | EC | gene rule | PMID
rxn00526_c0: L-arogenate:NADP+ oxidoreductase | NADP + Pretyrosine => NADPH + CO2 + L-Tyrosine | cytosol | 1.3.1.78, 1.3.1.79 | CYB_RS02965 | -
rxn01739_c0: ATP:shikimate 3-phosphotransferase | ATP + Shikimate <=> ADP + H+ + 3-phosphoshikimate | cytosol | 2.7.1.71 | CYB_RS08260 | -
rxn02476_c0: Phosphoenolpyruvate:3-phosphoshikimate 5-O-(1-carboxyvinyl)-transferase | Phosphoenolpyruvate + 3-phosphoshikimate <=> Phosphate + 5-O--1-Carboxyvinyl-3-phosphoshikimate | cytosol | 2.5.1.19 | CYB_RS06305 | -
rxn01255_c0: 5-O-(1-Carboxyvinyl)-3-phosphoshikimate phosphate-lyase (chorismate-forming) | 5-O--1-Carboxyvinyl-3-phosphoshikimate => Phosphate + Chorismate | cytosol | 4.2.3.5 | CYB_RS07195 | -
rxn00727_c0: Chorismate pyruvate-lyase (amino-accepting) | L-Glutamine + Chorismate => Pyruvate + L-Glutamate + H+ + Anthranilate | cytosol | 4.1.3.27 | CYB_RS10960 and CYB_RS02535 and CYB_RS11485 | -
rxn00791_c0: N-(5-Phospho-D-ribosyl)anthranilate:pyrophosphate phosphoribosyl-transferase | Anthranilate + PRPP => PPi + H+ + N-5-phosphoribosyl-anthranilate | cytosol | 2.4.2.18 | CYB_RS00225 and CYB_RS01570 | -
rxn02508_c0: N-(5-Phospho-beta-D-ribosyl)anthranilate ketol-isomerase | N-5-phosphoribosyl-anthranilate <=> 1-(2-carboxyphenylamino)-1-deoxyribulose 5-phosphate | cytosol | 5.3.1.24 | CYB_RS00925 | -
rxn02507_c0: 1-(2-Carboxyphenylamino)-1-deoxy-D-ribulose-5-phosphate carboxy-lyase(cyclizing) | H+ + 1-(2-carboxyphenylamino)-1-deoxyribulose 5-phosphate => H2O + CO2 + Indoleglycerol phosphate | cytosol | 4.1.1.48 | CYB_RS11160 | -
rxn01682_c0: (1S,2R)-1-C-(indol-3-yl)glycerol 3-phosphate D-glyceraldehyde-3-phosphate-lyase | Indoleglycerol phosphate <=> Glyceraldehyde3-phosphate + indol | cytosol | 4.1.2.8, 4.2.1.20 | CYB_RS07180 and CYB_RS04470 | -
rxn00474_c0: L-serine hydro-lyase (adding indole; L-tryptophan-forming) | L-Serine + indol => H2O + L-Tryptophan | cytosol | 4.2.1.122, 4.2.1.20 | CYB_RS07180 and CYB_RS04470 | -
rxn01256_c0: Chorismate pyruvatemutase | Chorismate => Prephenate | cytosol | 5.4.99.5 | CYB_RS08755 | -
rxn01000_c0: prephenate hydro-lyase (decarboxylating; phenylpyruvate-forming) | H+ + Prephenate => H2O + CO2 + Phenylpyruvate | cytosol | 4.2.1.51, 4.2.1.91 | CYB_RS03100 | -
rxn01269_c0: Prephenate:NADP+ oxidoreductase(decarboxylating) | NADP + Prephenate => NADPH + CO2 + p-hydroxyphenylpyruvate | cytosol | 1.3.1.13 | - | -
rxn00726_c0: chorismate pyruvate-lyase (amino-accepting; anthranilate-forming) | NH3 + Chorismate => H2O + Pyruvate + H+ + Anthranilate | cytosol | 4.1.3.27 | CYB_RS10960 and CYB_RS02535 and CYB_RS11485 | -
rxn01740_c0: Shikimate:NADP+ 3-oxidoreductase | NADP + Shikimate <=> NADPH + H+ + 3-Dehydroshikimate | cytosol | 1.1.1.25, 1.1.1.282 | CYB_RS04800 | -
rxn01332_c0: Phosphoenolpyruvate:D-erythrose-4-phosphate C-(1-carboxyvinyl)transferase (phosphate hydrolysing, 2-carboxy-2-oxoethyl-forming) | H2O + Phosphoenolpyruvate + D-Erythrose4-phosphate => Phosphate + DAHP | cytosol | 2.5.1.54, 4.1.2.15 | CYB_RS06680 | -
rxn02212_c0: 2-Dehydro-3-deoxy-D-arabino-heptonate 7-phosphate phosphate-lyase (cyclyzing) | DAHP => Phosphate + 5-Dehydroquinate | cytosol | 4.2.3.4 | CYB_RS07455 | -
rxn02213_c0: 3-Dehydroquinate hydro-lyase | 5-Dehydroquinate => H2O + 3-Dehydroshikimate | cytosol | 4.2.1.10 | CYB_RS13840 | -
rxn00525_c0: L-arogenate:NAD+ oxidoreductase | NAD + Pretyrosine => NADH + CO2 + L-Tyrosine | cytosol | 1.3.1.43, 1.3.1.79 | CYB_RS02965 | -

Genes: CYB_RS07180, CYB_RS04470, CYB_RS02965, CYB_RS08260, CYB_RS07455, CYB_RS10960, CYB_RS02535, CYB_RS11485, CYB_RS08755, CYB_RS04800, CYB_RS03100, CYB_RS07195, CYB_RS00925, CYB_RS00225, CYB_RS01570, CYB_RS06305, CYB_RS13840, CYB_RS06680, CYB_RS11160